Achromobacter xylosoxidans GCF_001707485.1 (cristalzucsd/Achromobacter_xylosoxidans): Histidine metabolism
Organism: Achromobacter xylosoxidans
14 reactions and 18 genes.
The model file names no subsystems; reactions are grouped by the subsystem or pathway that their identifiers have in BiGG, VMH, KEGG or MetaCyc, so a group may be only a fragment of its pathway.

1. Phosphoribosylpyrophosphate synthetase (PRPPS), EC 2.7.6.1
   Alpha-D-Ribose 5-phosphate + ATP ⇌ H+ + 5-Phospho-alpha-D-ribose 1-diphosphate + AMP  (cytoplasm)
   Genes: I6I48_RS00155 [WP_006227587.1]

2. ATP phosphoribosyltransferase (ATPPRT), EC 2.4.2.17
   ATP + 5-Phospho-alpha-D-ribose 1-diphosphate → 1-(5-Phosphoribosyl)-ATP + Diphosphate  (cytoplasm)
   Genes: G_WP_054418392__46__1 [WP_054418392.1] and G_WP_049075169__46__1 [WP_049075169.1]

3. Phosphoribosyl-ATP pyrophosphatase (PRATPP), EC 3.6.1.31
   1-(5-Phosphoribosyl)-ATP + H2O → 1-(5-Phosphoribosyl)-AMP + H+ + Diphosphate  (cytoplasm)
   Genes: G_WP_006392326__46__1 [WP_006392326.1]

4. Phosphoribosyl-AMP cyclohydrolase (PRAMPC), EC 3.5.4.19
   1-(5-Phosphoribosyl)-AMP + H2O → 1-(5-Phosphoribosyl)-5-[(5-phosphoribosylamino)methylideneamino]imidazole-4-carboxamide  (cytoplasm)
   Genes: G_WP_025139940__46__1 [WP_025139940.1]

5. 1-(5-phosphoribosyl)-5-[(5-phosphoribosylamino)methylideneamino)imidazole-4-carboxamide isomerase (PRMICI), EC 5.3.1.16
   1-(5-Phosphoribosyl)-5-[(5-phosphoribosylamino)methylideneamino]imidazole-4-carboxamide ⇌ 5-[(5-phospho-1-deoxyribulos-1-ylamino)methylideneamino]-1-(5-phosphoribosyl)imidazole-4-carboxamide  (cytoplasm)
   Genes: G_WP_049070564__46__1 [WP_049070564.1]

6. Imidazole-glycerol-3-phosphate synthase (IG3PS), EC 4.1.3.-, 2.4.2.-
   L-Glutamine + 5-[(5-phospho-1-deoxyribulos-1-ylamino)methylideneamino]-1-(5-phosphoribosyl)imidazole-4-carboxamide → H+ + 5-Amino-1-(5-Phospho-D-ribosyl)imidazole-4-carboxamide + D-erythro-1-(Imidazol-4-yl)glycerol 3-phosphate + L-Glutamate  (cytoplasm)
   Genes: hisH [WP_020925619.1] and hisF [WP_006388053.1]

7. Imidazoleglycerol-phosphate dehydratase (IGPDH), EC 4.2.1.19
   D-erythro-1-(Imidazol-4-yl)glycerol 3-phosphate → 3-(Imidazol-4-yl)-2-oxopropyl phosphate + H2O  (cytoplasm)
   Genes: hisB [WP_006388056.1]

8. Histidinol-phosphate transaminase (HSTPT), EC 2.6.1.9
   L-Glutamate + 3-(Imidazol-4-yl)-2-oxopropyl phosphate → 2-Oxoglutarate + L-Histidinol phosphate  (cytoplasm)
   Genes: G_WP_059268901__46__1 [WP_059268901.1] or G_WP_068951409__46__1 [WP_068951409.1]

9. Histidinol-phosphatase (HISTP), EC 3.1.3.15
   L-Histidinol phosphate + H2O → Phosphate + L-Histidinol  (cytoplasm)
   Genes: G_WP_054416445__46__1 [WP_054416445.1] or G_WP_049078213__46__1 [WP_049078213.1]

10. Histidinol dehydrogenase (HISTD), EC 1.1.1.23
   2 NAD+ + H2O + L-Histidinol → 3 H+ + L-Histidine + 2 NADH  (cytoplasm)
   Genes: G_WP_020925617__46__1 [WP_020925617.1]

11. Histidase r (HISDr), EC 4.3.1.3
   L-Histidine → Ammonium + Urocanate  (cytoplasm)
   Genes: G_WP_049070730__46__1 [WP_049070730.1]

12. Urocanase (URCN), EC 4.2.1.49
   H2O + Urocanate → 4-Imidazolone-5-propanoate  (cytoplasm)
   Genes: G_WP_063569091__46__1 [WP_063569091.1]

13. 4 Imidazolone 5 propanoate propionase (4IZ5PPH)
   H2O + 4-Imidazolone-5-propanoate → N-Formimino-L-glutamate  (cytoplasm)
   Genes: G_WP_068951171__46__1 [WP_068951171.1]

14. N Formimino L glutamate formiminohydrolase (NFLGLNH)
   H2O + N-Formimino-L-glutamate → L-Glutamate + Formamide  (cytoplasm)
   Genes: G_WP_068950561__46__1 [WP_068950561.1]